One subsystem of SRR9219823.asm1 (Gibbons-Lab/2021_microbiome_course_data), a genome-scale metabolic model of an organism or community that the file does not name: 5 reactions and 16 genes.
The model file names no subsystems; reactions are grouped by the subsystem or pathway that their identifiers have in BiGG, VMH, KEGG or MetaCyc, so a group may be only a fragment of its pathway.

1. Menaquinol oxidase  71 protons
   2 H+ [cytosol] + Menaquinol 7 [cytosol] + 0.5 O2 [cytosol] -> H2O [cytosol] + 2 H+ [extracellular space] + Menaquinone 7 [cytosol]
   Genes: (k141_104_38 and k141_104_39) or (k141_29_68 and k141_29_69) or (k141_104_39 and k141_20_16 and k141_77_45 and k141_77_46)

2. Menauinol oxidase  72 protons
   4 H+ [cytosol] + Menaquinol 7 [cytosol] + 0.5 O2 [cytosol] -> H2O [cytosol] + 4 H+ [extracellular space] + Menaquinone 7 [cytosol]
   Genes: k141_29_67 and k141_29_68 and k141_29_69

3. FMN reductase  NADPH dependent
   FMN C17H19N4O9P + H+ + NADPH -> Flavin mononucleotide reduced C17H21N4O9P + NADP+  (cytosol)
   Genes: k141_77_81

4. Heme O synthase, EC 2.5.1.-
   Farnesyl diphosphate + H2O + Protoheme -> Heme O C49H56FeN4O5 + Diphosphate  (cytosol)
   Genes: k141_29_71

5. Nitrate reductase
   2 H+ [cytosol] + Menaquinol 7 [cytosol] + Nitrate [cytosol] -> H2O [cytosol] + 2 H+ [extracellular space] + Menaquinone 7 [cytosol] + Nitrite [cytosol]
   Genes: k141_140_54 or (k141_140_54 and k141_94_9) or (k141_117_44 and k141_117_46 and k141_117_47) or (k141_117_45 and k141_117_46 and k141_117_47)

Subsystem: Membrane bioenergetics